phaeogem Ectocarpus sp3 FEMALE: juniperonate biosynthesis
Organism: Ectocarpus
4 reactions and 17 genes.

1. RXN-13441
   malonyl-CoA + α-linolenoyl-CoA + H+ → (11Z,14Z,17Z)-3-oxoicosatrienoyl-CoA + CoA + CO2  (cytosol)
   Genes: (Ecto_sp3_F_contig20481_6106_1) or (Ecto_sp3_F_contig7964_16138_1) or (Ecto_sp3_F_contig9478_17588_1) or (Ecto_sp3_F_contig56404_13458_1) or (Ecto_sp3_F_contig12819_2211_1) or (Ecto_sp3_F_contig2404_7258_1) or (Ecto_sp3_F_contig3982_10742_1) or (Ecto_sp3_F_contig7582_15737_1) or (Ecto_sp3_F_contig2404_7258_1 and Ecto_sp3_F_contig56404_13458_1) or (Ecto_sp3_F_contig12819_2212_1)

2. RXN-12994
   (11Z,14Z,17Z)-3-oxoicosatrienoyl-CoA + NAD(P)H + H+ → (3R,11Z,14Z,17Z)-3-hydroxyicosatrienoyl-CoA + NAD(P)+  (cytosol)
   Genes: (Ecto_sp3_F_contig11215_1069_1 and Ecto_sp3_F_contig5675_13507_1) or (Ecto_sp3_F_contig2598_7807_1) or (Ecto_sp3_F_contig11215_1069_1) or (Ecto_sp3_F_contig5675_13507_1)

3. RXN-13001
   (3R,11Z,14Z,17Z)-3-hydroxyicosatrienoyl-CoA → (2E,11Z,14Z,17Z)-icosatetraenoyl-CoA + H2O  (cytosol)
   Genes: Ecto_sp3_F_contig3564_10003_1

4. RXN-12997
   (2E,11Z,14Z,17Z)-icosatetraenoyl-CoA + NADH + H+ → (11Z,14Z,17Z)-icosatrienoyl-CoA + NAD+  (cytosol)
   Genes: (Ecto_sp3_F_contig21124_6336_1) or (Ecto_sp3_F_contig1723_4723_1 and Ecto_sp3_F_contig8031_16209_1 and Ecto_sp3_F_contig44647_11575_1)

Genes: Ecto_sp3_F_contig11215_1069_1, Ecto_sp3_F_contig5675_13507_1, Ecto_sp3_F_contig2598_7807_1, Ecto_sp3_F_contig21124_6336_1, Ecto_sp3_F_contig1723_4723_1, Ecto_sp3_F_contig8031_16209_1, Ecto_sp3_F_contig44647_11575_1, Ecto_sp3_F_contig3564_10003_1, Ecto_sp3_F_contig20481_6106_1, Ecto_sp3_F_contig7964_16138_1, Ecto_sp3_F_contig9478_17588_1, Ecto_sp3_F_contig56404_13458_1, Ecto_sp3_F_contig12819_2211_1, Ecto_sp3_F_contig2404_7258_1, Ecto_sp3_F_contig3982_10742_1, Ecto_sp3_F_contig7582_15737_1, Ecto_sp3_F_contig12819_2212_1